Path2Models BMID000000141056: Reactions with no subsystem (part 1 of 4)
Organism: Xylella fastidiosa (strain Temecula1 / ATCC 700964)
632 reactions and 320 genes.

reaction | equation | compartment | EC | gene rule | PMID
citrate hydroxymutase | isocitrate(3-) <-> citrate | intracellular | 4.2.1.3 | PD0234 or PD0236 | -
citrate oxaloacetate-lyase (forming acetate from the pro-S carboxymethyl group of citrate) | citrate <-> acetate + oxaloacetate | intracellular | 4.1.3.6 | PD0750 | -
O3-acetyl-L-serine:thiosulfate 2-amino-2-carboxyethyltransferase (reducing, L-cysteine-forming) | H(+) + thioredoxin + trioxidosulfanidosulfate(1-) + O-acetyl-L-serine zwitterion <-> thioredoxin disulfide + acetate + L-cysteine zwitterion + HSO(3)(-) | intracellular | 2.5.1.47, 2.5.1.49, 4.2.99.8 | PD0098 or PD1841 | -
O3-Acetyl-L-serine acetate-lyase (adding hydrogen sulfide) | 2 H(+) + acetate + L-selenocysteine zwitterion <-> H(+) + O-acetyl-L-serine zwitterion + hydrogen selenide | intracellular | 2.5.1.47 | MetaCyc_GIX4_98_MONOMER or MetaCyc_GIX4_1841_MONOMER | -
MNXR62703_i | H(+) + NADPH + glutathioselenol(1-) <-> NADP(+) + glutathione + hydrogen selenide | intracellular | - | - | -
MNXR62701_i | H(+) + NADPH + selenodiglutathione(2-) <-> H(+) + NADP(+) + glutathione + glutathioselenol(1-) | intracellular | - | - | -
MNXR62674_i | 3 H(+) + selenous acid + AMP + glutathione disulfide(2-) <-> 2 H(+) + adenosine 5'-phosphoselenate + 2 glutathione | intracellular | 1.8.4.9 | - | -
MNXR23095_i | glutathione + intracellular S0 <-> S-sulfanylglutathionate(1-) | intracellular | - | - | -
MNXR37333_i | 2 H(+) + 2 S-sulfanylglutathionate(1-) <-> bisorganyltrisulfane + hydrogen sulfide | intracellular | - | - | -
MNXR37478_i | a DsrC protein with an intramolecular disulfide bond + hydrogen sulfide <-> [DsrC] persulfide | intracellular | - | - | -
MNXR21811_i | 3 H2O + [DsrC] persulfide <-> HSO(3)(-) + a DsrC protein with an intramolecular disulfide bond | intracellular | 1.8.99.1 | MetaCyc_GIX4_715_MONOMER | -
MNXR21792_i | a DsrC protein with an intramolecular disulfide bond <-> a DsrC sulfur carrier protein | intracellular | - | - | -
MNXR21790_i | 3 H2O + [DsrC] persulfide <-> HSO(3)(-) + a DsrC sulfur carrier protein | intracellular | 1.8.99.1 | MetaCyc_GIX4_715_MONOMER | -
MNXR21810_i | a DsrEFH complex + [DsrC] persulfide <-> [DsrEFH complex] persulfide + a DsrC sulfur carrier protein | intracellular | - | - | -
MNXR37480_i | a DsrEFH complex + a perthiol <-> [DsrEFH complex] persulfide + holo-[acyl-carrier protein] | intracellular | - | - | -
acyl-ACP:1-acyl-sn-glycerol-3-phosphate 2-O-acyltransferase | a 1,2-diacylglycerol-3-phosphate + holo-[acyl-carrier protein] <-> 1-acyl-sn-glycerol 3-phosphate + acyl-[acyl-carrier protein] | intracellular | 2.3.1.51 | - | -
acyl-ACP:sn-glycerol-3-phosphate 1-O-acyltransferase | sn-glycerol 3-phosphate(2-) + acyl-[acyl-carrier protein] <-> 1-acyl-sn-glycerol 3-phosphate + holo-[acyl-carrier protein] | intracellular | 2.3.1.15 | MetaCyc_GIX4_316_MONOMER | -
MNXR38093_i | H(+) + UDP-2,3-bis(3-hydroxytetradecanoyl)-D-glucosamine(2-) + holo-[acyl-carrier protein] <-> UDP-3-O-[(3R)-3-hydroxytetradecanoyl]-D-glucosamine(1-) + an (3R)-3-hydroxymyristoyl-[acp] | intracellular | 2.3.1.191 | MetaCyc_GIX4_325_MONOMER or MetaCyc_GIX4_647_MONOMER or MetaCyc_GIX4_1015_MONOMER | -
MNXR23878_i | H(+) + NADPH + a 3-oxo-myristoyl-[acp] <-> NADP(+) + an (3R)-3-hydroxymyristoyl-[acp] | intracellular | 1.1.1.100 | MetaCyc_GIX4_1883_MONOMER | -
MNXR23879_i | H2O + a trans tetradec-2-enoyl-[acp] <-> an (3R)-3-hydroxymyristoyl-[acp] | intracellular | 4.2.1.59 | MetaCyc_GIX4_324_MONOMER | -
MNXR38095_i | UDP-N-acetyl-alpha-D-glucosamine(2-) + an (3R)-3-hydroxymyristoyl-[acp] <-> UDP-3-O-[(3R)-3-hydroxytetradecanoyl]-N-acetyl-alpha-D-glucosamine + holo-[acyl-carrier protein] | intracellular | 2.3.1.129 | MetaCyc_GIX4_323_MONOMER | -
MNXR37201_i | holo-[acyl-carrier protein] + Kdo2-lipid A(6-) <-> (KDO)2-(lauroyl)-lipid IVA + a myristoyl-[acp] | intracellular | 2.3.1.- | - | -
MNXR23953_i | H(+) + NADH(2-) + a trans tetradec-2-enoyl-[acp] <-> a myristoyl-[acp] + NAD(+) | intracellular | 1.3.1.9 | - | -
MNXR23880_i | H(+) + NADPH + a trans tetradec-2-enoyl-[acp] <-> NADP(+) + a myristoyl-[acp] | intracellular | 1.3.1.39 | - | -
MNXR63797_i | H(+) + a myristoyl-[acp] + malonyl-CoA <-> CoA + CO(2) + a 3-oxo-palmitoyl-[acp] | intracellular | 2.3.1.41 | MetaCyc_GIX4_1883_MONOMER or MetaCyc_GIX4_832_MONOMER or MetaCyc_GIX4_1048_MONOMER or MetaCyc_GIX4_1142_MONOMER or MetaCyc_GIX4_1501_MONOMER | -
MNXR23882_i | H(+) + NADPH + a 3-oxo-palmitoyl-[acp] <-> an (R)-3-hydroxypalmitoyl-[acp] + NADP(+) | intracellular | 1.1.1.100 | MetaCyc_GIX4_1883_MONOMER | -
MNXR20008_i | H2O + a trans hexadecenoyl-[acp] <-> an (R)-3-hydroxypalmitoyl-[acp] | intracellular | 4.2.1.59 | MetaCyc_GIX4_1883_MONOMER | -
MNXR3146_i | H(+) + (S)-2-hydroxy-2-ethyl-3-oxobutanoate + NADPH <-> (2R,3R)-2,3-dihydroxy-3-methylpentanoate + NADP(+) | intracellular | 1.1.1.86 | MetaCyc_GIX4_1043_MONOMER | -
Ferredoxin:NADP+ oxidoreductase | H(+) + 2 reduced ferredoxin + NADP(+) <-> 2 oxidized ferredoxin + NADPH | intracellular | 1.18.1.2 | MetaCyc_GIX4_902_MONOMER | -
hydrogen:ferredoxin oxidoreductase | 2 H(+) + reduced ferredoxin <-> oxidized ferredoxin + H2 | intracellular | 1.12.7.2, 1.12.99.- | - | -
plastocyanin:ferredoxin oxidoreductase (light-dependent) | reduced ferredoxin + an oxidized plastocyanin <-> oxidized ferredoxin + hnu + a reduced plastocyanin | intracellular | 1.97.1.12 | - | -
MNXR26753_i | 2 plastoquinol-9 + dioxygen <-> 2 plastoquinone-9 + 2 H2O + 4 hnu | intracellular | 1.10.3.9 | - | -
Plastoquinol:oxidized-plastocyanin oxidoreductase | 2 H(+) + plastoquinol-9 + 2 an oxidized plastocyanin <-> 4 H(+) + plastoquinone-9 + 2 a reduced plastocyanin | intracellular | 1.10.9.1, 1.10.99.1 | - | -
Alkanal,reduced-FMN:oxygen oxidoreductase (1-hydroxylating, luminescing) | 2 H(+) + H2O + hnu + flavin mononucleotide + fatty acid anion <-> FMNH2 + aldehyde + dioxygen | intracellular | 1.14.14.3 | MetaCyc_GIX4_615_MONOMER | -
MNXR37387_i | a primary alcohol + 2 an oxidized cytochrome c550 <-> aldehyde + 2 a reduced cytochrome c550 | intracellular | 1.1.2.8 | MetaCyc_GIX4_1406_MONOMER | -
alcohol:azurin oxidoreductase | a primary alcohol + an oxidized azurin <-> aldehyde + a reduced azurin | intracellular | 1.1.9.1 | MetaCyc_GIX4_1406_MONOMER | -
MNXR37386_i | 2 an oxidized cytochrome cL + a primary alcohol <-> 2 a reduced cytochrome cL + aldehyde | intracellular | 1.1.2.7 | MetaCyc_GIX4_1406_MONOMER | -
primary_alcohol:NADP+ oxidoreductase | H(+) + aldehyde + NADPH <-> NADP(+) + a primary alcohol | intracellular | 1.1.1.2, 1.1.1.71 | MetaCyc_GIX4_423_MONOMER or MetaCyc_GIX4_1406_MONOMER | -
Carboxylic-ester hydrolase | H(+) + fatty acid anion + a primary alcohol <-> carboxylic ester + H2O | intracellular | 3.1.1.1 | MetaCyc_GIX4_1155_MONOMER | -
phosphate-monoester phosphohydrolase | a primary alcohol + phosphate <-> phosphate monoester (0) + H2O | intracellular | 3.1.3.1, 3.1.3.2 | MetaCyc_GIX4_1817_MONOMER or MetaCyc_GIX4_1515_MONOMER | -
alpha-L-fucoside fucohydrolase | H2O + alpha-L-fucoside <-> L-fucose + a primary alcohol | intracellular | 3.2.1.51 | MetaCyc_GIX4_2066_MONOMER | -
MNXR37148_i | halide + a primary alcohol <-> 1-haloalkanes + H2O | intracellular | 3.8.1.5 | MetaCyc_GIX4_836_MONOMER | -
Glycerophosphodiester glycerophosphohydrolase | H2O + glycerol 1-phosphodiester <-> H(+) + sn-glycerol 3-phosphate(2-) + a primary alcohol | intracellular | 3.1.4.46 | - | -
MNXR57437_i | A + alkyl hydroperoxide <-> 2 a primary alcohol | intracellular | 1.11.2.3 | MetaCyc_GIX4_1278_MONOMER | -
RXN-13805 | hexadecanedioyl-CoA: C37H60N7O19P3S + sn-glycerol 3-phosphate(2-) <-> CoA + 1-C16:0-DCA-2-LPA: C19H35O9P | intracellular | - | MetaCyc_GIX4_316_MONOMER | -
MNXR55516_i | Ubiquinone-8 + sn-glycerol 3-phosphate(2-) <-> ubiquinol-8 + glycerone phosphate | intracellular | 1.1.5.3, 1.1.99.5 | MetaCyc_GIX4_1302_MONOMER | -
MNXR49865_i | glycerone phosphate + an electron-transfer-related quinol <-> an electron-transfer-related quinone + sn-glycerol 3-phosphate(2-) | intracellular | 1.1.5.3 | MetaCyc_GIX4_1302_MONOMER | -
MNXR49244_i | pyruvate + an electron-transfer-related quinol <-> an electron-transfer-related quinone + (R)-lactate | intracellular | 1.1.5.- | - | -
MNXR63900_i | L-glutamine residue + sn-glycerol 3-phosphate(2-) <-> an ubiquinol + glycerone phosphate | intracellular | 1.1.5.3 | - | -
MNXR61961_i | beta-D-glucose + L-glutamine residue <-> an ubiquinol + D-glucono-1,5-lactone | intracellular | 1.1.5.2 | - | -
MNXR63948_i | (S)-dihydroorotate + L-glutamine residue <-> an ubiquinol + orotate | intracellular | 1.3.5.2, 1.3.99.11 | MetaCyc_GIX4_1952_MONOMER | -
MNXR63907_i | 8 H(+) + 2 H2O + 2 L-glutamine residue <-> 8 H(+) + 2 an ubiquinol + dioxygen | intracellular | 1.10.3.10 | MetaCyc_GIX4_621_MONOMER or MetaCyc_GIX4_622_MONOMER or MetaCyc_GIX4_623_MONOMER or MetaCyc_GIX4_624_MONOMER | -
MNXR61470_i | a reduced electron-transfer flavoprotein + L-glutamine residue <-> an ubiquinol + an oxidized electron-transfer flavoprotein | intracellular | 1.5.5.1 | MetaCyc_GIX4_549_MONOMER | -
MNXR21696_i | H(+) + an ubiquinol + S-adenosyl-L-homocysteine <-> S-adenosyl-L-methionine + a demethylated ubiquinol | intracellular | 2.1.1.64 | MetaCyc_GIX4_1488_MONOMER | -
MNXR57577_i | 3 H(+) + 5'-deoxyadenosine + formate + L-methionine zwitterion + 4-amino-2-methyl-5-phosphonatomethylpyrimidine(2-) + carbon monoxide <-> S-adenosyl-L-methionine + 5-amino-1-(5-phosphonato-D-ribosyl)imidazol-3-ium | intracellular | 4.1.99.17 | MetaCyc_GIX4_903_MONOMER | -
MNXR62389_i | S-adenosyl-L-homocysteine + malonyl-CoA methyl ester <-> S-adenosyl-L-methionine + malonyl-CoA | intracellular | 2.1.1.197 | - | -
MNXR61852_i | H(+) + ADP + phosphate + malonyl-CoA <-> acetyl-CoA(4-) + ATP + bicarbonate | intracellular | 6.4.1.2 | MetaCyc_GIX4_35_MONOMER or MetaCyc_GIX4_36_MONOMER or MetaCyc_GIX4_164_MONOMER or MetaCyc_GIX4_685_MONOMER | -
biotin-carboxyl-carrier-protein:carbon-dioxide ligase (ADP-forming) | ATP + bicarbonate + Holo-[carboxylase] <-> Carboxybiotin-carboxyl-carrier protein + ADP + phosphate | intracellular | 6.3.4.14 | PD0036 or PD0035 or PD0164 or PD0685 | -
Acetyl-CoA:carbon-dioxide ligase (ADP-forming) | acetyl-CoA(4-) + Carboxybiotin-carboxyl-carrier protein <-> malonyl-CoA(5-) + Holo-[carboxylase] | intracellular | 6.4.1.2 | PD0035 or PD0036 or PD0164 or PD0685 | -
MNXR62331_i | H(+) + NADH(2-) + bicarbonate + propanoyl-CoA <-> CoA + H2O + NAD(+) + (S)-methylmalonate semialdehyde | intracellular | 1.2.1.27 | - | -
RXN-14056 | (R)-methylmalonate-semialdehyde <-> (S)-methylmalonate semialdehyde | intracellular | - | - | -
pyruvate:NAD+ 2-oxidoreductase (CoA-acetylating) | CoA + pyruvate + NAD(+) <-> NADH(2-) + CO(2) + acetyl-CoA(4-) | intracellular | 1.2.1.-, 1.2.1.51, 1.2.4.1, 1.8.1.4, 2.3.1.12 | PD0758 or PD1505 or PD1809 or PD1810 or MetaCyc_GIX4_1505_MONOMER | -
acetyl-CoA:acetoin O-acetyltransferase | H(+) + NADH(2-) + acetyl-CoA(4-) + acetaldehyde <-> CoA + acetoin + NAD(+) | intracellular | 2.3.1.190 | - | -
2-Oxoglutarate dehydrogenase complex | CoA + 2-oxoglutarate + NAD(+) <-> NADH(2-) + CO(2) + succinyl-CoA(5-) | intracellular | 1.2.1.52, 1.2.4.2, 1.8.1.4, 2.3.1.61 | PD0758 or PD0759 or PD0760 or PD1810 | -
2-oxoglutarate:[dihydrolipoyllysine-residue succinyltransferase]-lipoyllysine 2-oxidoreductase (decarboxylating, acceptor-succinylating) | 2 H(+) + 2-oxoglutarate + Enzyme N6-(lipoyl)lysine <-> CO(2) + [Dihydrolipoyllysine-residue succinyltransferase] S-succinyldihydrolipoyllysine | intracellular | 1.2.4.2 | PD0758 or PD0759 or PD0760 or PD1810 | -
RXN-13158.c | NAD(+) + (2R,3S)-3-isopropylmalate(2-) <-> NADH(2-) + CO(2) + 4-methyl-2-oxopentanoate | intracellular | 1.1.1.85 | PD1397 or MetaCyc_GIX4_1397_MONOMER | -
MNXR61463_i | H(+) + 3-methyl-2-oxobutanoate + an [apo BCAA dehydrogenase E2 protein] N6-lipoyl-L-lysine <-> an [apo BCAA dehydrogenase E2 protein] N6-S-[2-methylpropanoyl]dihydrolipoyl-L-lysine + CO(2) | intracellular | 1.2.4.4 | - | -
MNXR19382_i | isobutyryl-CoA + an [apo BCAA dehydrogenase E2 protein] N6-dihydrolipoyl-L-lysine <-> an [apo BCAA dehydrogenase E2 protein] N6-S-[2-methylpropanoyl]dihydrolipoyl-L-lysine + CoA | intracellular | 2.3.1.168 | - | -
3-methyl-2-oxobutanoate:NAD+ oxidoreductase (CoA-mehtylpropanoylating) | CoA + 3-methyl-2-oxobutanoate + NAD(+) <-> NADH(2-) + CO(2) + isobutyryl-CoA | intracellular | 1.2.1.25 | - | -
R03758 | 2 H(+) + L-2-amino-3-oxobutanoate <-> ammonioacetone + CO(2) | intracellular | 1.1.1.103 | - | -
4-(phosphonooxy)threonine:NAD oxidoreductase | NADH(2-) + 3-ammonio-2-oxopropyl phosphate(1-) + CO(2) <-> 4-(phosphonooxy)-L-threonine + NAD(+) | intracellular | 1.1.1.262 | MetaCyc_GIX4_1834_MONOMER | -
L-Histidinol:NAD+ oxidoreductase | 3 H(+) + 2 NADH(2-) + L-histidine zwitterion <-> L-histidinol(1+) + H2O + 2 NAD(+) | intracellular | 1.1.1.23 | PD1267 or MetaCyc_GIX4_1267_MONOMER | -
MNXR62429_i | H(+) + NADH(2-) + acetoacetyl-CoA <-> (S)-3-hydroxybutanoyl-CoA(4-) + NAD(+) | intracellular | 1.1.1.35 | - | -
MNXR37719_i | 5,6,7,8-tetrahydrobiopterin + NAD(+) <-> H(+) + NADH(2-) + 7,8-dihydrobiopterin | intracellular | 1.5.1.- | - | -
MNXR37718_i | 4a-hydroxytetrahydrobiopterin <-> H2O + 7,8-dihydrobiopterin | intracellular | 4.2.1.96 | MetaCyc_GIX4_1980_MONOMER | -
Dihydrolipoamide:NAD+ oxidoreductase | H(+) + NADH(2-) + lipoamide <-> (R)-dihydrolipoamide + NAD(+) | intracellular | 1.8.1.4 | MetaCyc_GIX4_1810_MONOMER or MetaCyc_GIX4_758_MONOMER | -
MNXR22918_i | H(+) + NADH(2-) + an [apo BCAA dehydrogenase E2 protein] N6-lipoyl-L-lysine <-> an [apo BCAA dehydrogenase E2 protein] N6-dihydrolipoyl-L-lysine + NAD(+) | intracellular | 1.8.1.4 | MetaCyc_GIX4_758_MONOMER | -
MNXR37192_i | 2-methylbutanoyl-CoA + an [apo BCAA dehydrogenase E2 protein] N6-dihydrolipoyl-L-lysine <-> [lipoamide acyltransferase] N6-S-[2-methylbutanoyl]dihydrolipoyl-L-lysine + CoA | intracellular | 2.3.1.168 | - | -
MNXR20554_i | (S)-3-methyl-2-oxovalerate + an [apo BCAA dehydrogenase E2 protein] N6-lipoyl-L-lysine <-> [lipoamide acyltransferase] N6-S-[2-methylbutanoyl]dihydrolipoyl-L-lysine + CO(2) | intracellular | 1.2.4.4 | - | -
MNXR62388_i | a 3-oxo-glutaryl-[acp] methyl ester + CoA + CO(2) <-> a malonyl-[acp] + malonyl-CoA methyl ester | intracellular | 2.3.1.180 | - | -
MNXR37931_i | a cis-Δ3-decenoyl-[acp] + a malonyl-[acp] <-> a 3-oxo-cis-Δ5-dodecenoyl-[acp] + CO(2) + holo-[acyl-carrier protein] | intracellular | - | - | -
MNXR24130_i | H(+) + a 3-oxo-cis-Δ5-dodecenoyl-[acp] + NADPH <-> a 3R-hydroxy cis Δ5-dodecenoyl-[acp] + NADP(+) | intracellular | 1.1.1.100 | MetaCyc_GIX4_262_MONOMER or MetaCyc_GIX4_1503_MONOMER | -
MNXR24131_i | a trans-Δ3-cis-Δ5-dodecenoyl-[acp] + H2O <-> a 3R-hydroxy cis Δ5-dodecenoyl-[acp] | intracellular | 4.2.1.59 | - | -
MNXR21508_i | H(+) + an enoylglutaryl-[acp] methyl ester + NADPH <-> a glutaryl-[acp] methyl ester + NADP(+) | intracellular | 1.3.1.10 | - | -
MNXR37413_i | a 3-oxo-pimelyl-[acp] methyl ester + CO(2) + holo-[acyl-carrier protein] <-> a glutaryl-[acp] methyl ester + a malonyl-[acp] | intracellular | 2.3.1.41 | MetaCyc_GIX4_832_MONOMER or MetaCyc_GIX4_1048_MONOMER or MetaCyc_GIX4_1142_MONOMER or MetaCyc_GIX4_1501_MONOMER | -
MNXR62017_i | H(+) + holo-[acyl-carrier protein] + malonyl-CoA <-> CoA + a malonyl-[acp] | intracellular | 2.3.1.39 | MetaCyc_GIX4_1504_MONOMER or MetaCyc_GIX4_1883_MONOMER | -
MNXR37884_i | CO(2) + a 3-oxo-myristoyl-[acp] + holo-[acyl-carrier protein] <-> a dodecanoyl-[acp] + a malonyl-[acp] | intracellular | 2.3.1.41 | MetaCyc_GIX4_832_MONOMER or MetaCyc_GIX4_1048_MONOMER or MetaCyc_GIX4_1142_MONOMER or MetaCyc_GIX4_1501_MONOMER | -
MNXR37881_i | CO(2) + a 3-oxo-octanoyl-[acp] + holo-[acyl-carrier protein] <-> a malonyl-[acp] + a hexanoyl-[acp] | intracellular | 2.3.1.41 | MetaCyc_GIX4_832_MONOMER or MetaCyc_GIX4_1048_MONOMER or MetaCyc_GIX4_1142_MONOMER or MetaCyc_GIX4_1501_MONOMER | -
MNXR24531_i | CoA + CO(2) + a 3-oxo-behenoyl-[acp] <-> icosanoyl-CoA(4-) + a malonyl-[acp] | intracellular | 2.3.1.41 | MetaCyc_GIX4_832_MONOMER or MetaCyc_GIX4_1048_MONOMER or MetaCyc_GIX4_1142_MONOMER or MetaCyc_GIX4_1501_MONOMER | -
MNXR37882_i | CO(2) + a 3-oxo-decanoyl-[acp] + holo-[acyl-carrier protein] <-> an octanoyl-[acp] + a malonyl-[acp] | intracellular | 2.3.1.41 | MetaCyc_GIX4_832_MONOMER or MetaCyc_GIX4_1048_MONOMER or MetaCyc_GIX4_1142_MONOMER or MetaCyc_GIX4_1501_MONOMER | -
MNXR23950_i | H(+) + NADH(2-) + a trans oct-2-enoyl-[acp] <-> an octanoyl-[acp] + NAD(+) | intracellular | 1.3.1.9 | - | -
MNXR23869_i | H(+) + NADPH + a trans oct-2-enoyl-[acp] <-> NADP(+) + an octanoyl-[acp] | intracellular | 1.3.1.39 | MetaCyc_GIX4_1883_MONOMER | -
MNXR63794_i | H(+) + an octanoyl-[acp] + malonyl-CoA <-> CoA + CO(2) + a 3-oxo-decanoyl-[acp] | intracellular | 2.3.1.41 | MetaCyc_GIX4_1883_MONOMER or MetaCyc_GIX4_832_MONOMER or MetaCyc_GIX4_1048_MONOMER or MetaCyc_GIX4_1142_MONOMER or MetaCyc_GIX4_1501_MONOMER | -
MNXR23871_i | H(+) + NADPH + a 3-oxo-decanoyl-[acp] <-> NADP(+) + an (R)-3-hydroxydecanoyl-[acp] | intracellular | 1.1.1.100 | MetaCyc_GIX4_1883_MONOMER | -
MNXR20342_i | H2O + a trans-Δ2-decenoyl-[acp] <-> an (R)-3-hydroxydecanoyl-[acp] | intracellular | 4.2.1.59 | - | -
MNXR21512_i | H(+) + an enoylpimelyl-[acp] methyl ester + NADPH <-> a pimelyl-[acp] methyl ester + NADP(+) | intracellular | 1.3.1.10 | - | -
MNXR21513_i | H(+) + a pimelyl-[acp] + methanol <-> a pimelyl-[acp] methyl ester + H2O | intracellular | 3.1.1.85 | - | -
MNXR5632_i | H(+) + oxalatosuccinate(3-) + NADPH <-> D-threo-isocitrate(3-) + NADP(+) | intracellular | 1.1.1.-, 1.1.1.42 | MetaCyc_GIX4_2056_MONOMER | -
MNXR3069_i | D-threo-isocitrate(3-) + NADP(+) <-> CO(2) + 2-oxoglutarate + NADPH | intracellular | 1.1.1.42 | MetaCyc_GIX4_2056_MONOMER | -
MNXR19607_i | 2 H(+) + a [2-oxoglutarate dehydrogenase E2 protein] N6-lipoyl-L-lysine + 2-oxoglutarate <-> a [2-oxoglutarate dehydrogenase E2 protein] N6-S-succinyldihydrolipoyl-L-lysine + CO(2) | intracellular | 1.2.4.2 | MetaCyc_GIX4_760_MONOMER | -
MNXR63852_i | H(+) + a [2-oxoglutarate dehydrogenase E2 protein] N6-dihydrolipoyl-L-lysine + succinyl-CoA <-> CoA + a [2-oxoglutarate dehydrogenase E2 protein] N6-S-succinyldihydrolipoyl-L-lysine | intracellular | 2.3.1.61 | MetaCyc_GIX4_759_MONOMER | -
R09094 | H(+) + formate <-> CO(2) + H2 | intracellular | - | MetaCyc_GIX4_251_MONOMER | -
MNXR62640_i | 2 H(+) + 2-Methyl-4-amino-5-hydroxymethylpyrimidine diphosphate + 2-(2-carboxy-4-methylthiazol-5-yl)ethyl phosphate <-> diphosphate(3-) + CO(2) + thiamine(1+) monophosphate(2-) | intracellular | 2.5.1.3 | MetaCyc_GIX4_1687_MONOMER | -
MNXR62641_i | 2 H(+) + 2-Methyl-4-amino-5-hydroxymethylpyrimidine diphosphate + (R,Z)- 2-(2-carboxy-4-methylthiazol-5(2H)-ylidene)ethyl phosphate <-> diphosphate(3-) + CO(2) + thiamine(1+) monophosphate(2-) | intracellular | 2.5.1.3 | MetaCyc_GIX4_1687_MONOMER | -
MNXR22886_i | H(+) + 3-methyl-2-oxobutanoate <-> CO(2) + isobutyraldehyde | intracellular | 4.1.1.72 | MetaCyc_GIX4_1044_MONOMER | -
MNXR22890_i | H(+) + NADH(2-) + isobutyraldehyde <-> isobutanol + NAD(+) | intracellular | 1.1.1.1 | MetaCyc_GIX4_1406_MONOMER | -
MNXR24110_i | H(+) + NADH(2-) + a [pyruvate dehydrogenase E2 protein] N6-lipoyl-L-lysine <-> a [pyruvate dehydrogenase E2 protein] N6-dihydrolipoyl-L-lysine + NAD(+) | intracellular | 1.8.1.4 | MetaCyc_GIX4_1505_MONOMER or MetaCyc_GIX4_758_MONOMER | -
MNXR24111_i | CoA + a [pyruvate dehydrogenase E2 protein] N6-S-acetyldihydrolipoyl-L-lysine <-> a [pyruvate dehydrogenase E2 protein] N6-dihydrolipoyl-L-lysine + acetyl-CoA(4-) | intracellular | 2.3.1.12 | MetaCyc_GIX4_1505_MONOMER or MetaCyc_GIX4_1809_MONOMER | -
MNXR63875_i | a biotinylated [BCCP dimer] + malonyl-CoA <-> a carboxylated-biotinylated [BCCP dimer] + acetyl-CoA(4-) | intracellular | 6.4.1.2 | MetaCyc_GIX4_35_MONOMER or MetaCyc_GIX4_36_MONOMER or MetaCyc_GIX4_164_MONOMER or MetaCyc_GIX4_685_MONOMER | -
MNXR20175_i | H(+) + a carboxylated-biotinylated [BCCP dimer] + ADP + phosphate <-> ATP + bicarbonate + a biotinylated [BCCP dimer] | intracellular | 6.3.4.14 | - | -
R07641 | 2 H(+) + carbamoyl phosphate(2-) + 2 ADP + phosphate <-> NH4(+) + 2 ATP + bicarbonate | intracellular | 6.3.4.16, 6.3.5.5 | MetaCyc_GIX4_398_MONOMER or MetaCyc_GIX4_399_MONOMER | -
MNXR6776_i | oxaloacetate + phosphate <-> bicarbonate + phosphoenolpyruvate | intracellular | 4.1.1.31 | - | -
D-amino-acid:(acceptor) oxidoreductase (deaminating) | H2O + a D-amino acid + an oxidized electron acceptor <-> H(+) + NH4(+) + AH2 + a 2-oxocarboxylate | intracellular | 1.4.99.1 | MetaCyc_GIX4_1824_MONOMER | -
succinate:acceptor oxidoreductase | AH2 + fumarate(2-) <-> succinate(2-) + an oxidized electron acceptor | intracellular | 1.3.99.1 | PD0350 or PD0351 or PD0352 or PD0353 or MetaCyc_GIX4_351_MONOMER or MetaCyc_GIX4_353_MONOMER | -
ammonia monooxygenase | H2O + hydroxylamine + an oxidized electron acceptor <-> NH4(+) + AH2 + dioxygen | intracellular | 1.14.99.39 | - | -
MNXR57578_i | 2 H(+) + 2-iminoacetate + 5'-deoxyadenosine + L-methionine zwitterion + 4-methylphenol + an oxidized electron acceptor <-> S-adenosyl-L-methionine + AH2 + L-tyrosine zwitterion | intracellular | 4.1.99.19 | - | -
AMP,sulfite:acceptor oxidoreductase (adenosine-5'-phosphosulfate-forming) | 2 H(+) + AMP + HSO(3)(-) + an oxidized electron acceptor <-> AH2 + adenosine 5'-phosphosulfate | intracellular | 1.8.99.2 | MetaCyc_GIX4_714_MONOMER | -
MNXR62055_i | H2O + 3-demethylubiquinol-8 + an oxidized electron acceptor <-> 5-methoxy-2-methyl-3-octaprenylhydroquinone + AH2 + dioxygen | intracellular | 1.14.-.- | MetaCyc_GIX4_1838_MONOMER | -
MNXR36762_i | H(+) + 5-methoxy-2-methyl-3-octaprenylhydroquinone + S-adenosyl-L-homocysteine <-> S-adenosyl-L-methionine + 6-methoxy-2-octaprenylhydroquinone | intracellular | 2.1.1.201 | MetaCyc_GIX4_704_MONOMER | -
MNXR36761_i | H2O + NADP(+) + 6-methoxy-2-octaprenylhydroquinone <-> H(+) + 2-methoxy-6-(all-trans-octaprenyl)phenol + dioxygen + NADPH | intracellular | 1.14.13.- | MetaCyc_GIX4_1837_MONOMER | -
RXN-13991 | a 7,8-dihydroxy-long-chain acyl-[acp]: + dioxygen + a reduced flavodoxin <-> 7-oxoheptanoyl-[acyl-carrier-protein]: + an n-alkanal + 2 H2O + an oxidized flavodoxin | intracellular | - | - | -
RXN-13834 | acyl-[acyl-carrier protein] + 2 a reduced flavodoxin + 3 dioxygen <-> a pimelyl-[acp] + an n-alkanal + 2 an oxidized flavodoxin + 3 H2O + H(+) | intracellular | - | - | -
RXN-13837 | 7-oxoheptanoyl-[acyl-carrier-protein]: + an oxidized flavodoxin + H2O <-> a pimelyl-[acp] + a reduced flavodoxin + H(+) | intracellular | - | - | -
MNXR37414_i | H(+) + a pimelyl-[acp] + L-alanine zwitterion <-> 8-amino-7-oxononanoic acid zwitterion + CO(2) + holo-[acyl-carrier protein] | intracellular | 2.3.1.47 | MetaCyc_GIX4_598_MONOMER | -
MNXR37887_i | H2O + a palmitoyl-[acp] <-> H(+) + palmitate + holo-[acyl-carrier protein] | intracellular | 3.1.2.14 | - | -
MNXR63775_i | H2O + a stearoyl-[acp] <-> H(+) + stearate + holo-[acyl-carrier protein] | intracellular | 3.1.2.14 | - | -
RXN3O-5304 | a stearoyl-[acp] + CoA <-> stearoyl-CoA(4-) + holo-[acyl-carrier protein] | intracellular | - | MetaCyc_GIX4_1883_MONOMER | -
MNXR37479_i | intracellular S0 + holo-[acyl-carrier protein] <-> a perthiol + intracellular S0 | intracellular | - | - | -
MNXR37883_i | CO(2) + a 3-oxo-dodecanoyl-[acp] + holo-[acyl-carrier protein] <-> a decanoyl-[acp] + a malonyl-[acp] | intracellular | 2.3.1.41 | MetaCyc_GIX4_832_MONOMER or MetaCyc_GIX4_1048_MONOMER or MetaCyc_GIX4_1142_MONOMER or MetaCyc_GIX4_1501_MONOMER | -
MNXR23951_i | H(+) + NADH(2-) + a trans-Δ2-decenoyl-[acp] <-> a decanoyl-[acp] + NAD(+) | intracellular | 1.3.1.9 | - | -
MNXR23872_i | H(+) + NADPH + a trans-Δ2-decenoyl-[acp] <-> NADP(+) + a decanoyl-[acp] | intracellular | 1.3.1.39 | MetaCyc_GIX4_1883_MONOMER | -
MNXR63795_i | H(+) + a decanoyl-[acp] + malonyl-CoA <-> CoA + CO(2) + a 3-oxo-dodecanoyl-[acp] | intracellular | 2.3.1.41 | MetaCyc_GIX4_1883_MONOMER or MetaCyc_GIX4_832_MONOMER or MetaCyc_GIX4_1048_MONOMER or MetaCyc_GIX4_1142_MONOMER or MetaCyc_GIX4_1501_MONOMER | -
MNXR23874_i | H(+) + NADPH + a 3-oxo-dodecanoyl-[acp] <-> a (R)-3-hydroxydodecanoyl-[acp] + NADP(+) | intracellular | 1.1.1.100 | MetaCyc_GIX4_1883_MONOMER | -
MNXR23875_i | H2O + a trans dodec-2-enoyl-[acp] <-> a (R)-3-hydroxydodecanoyl-[acp] | intracellular | 4.2.1.59 | MetaCyc_GIX4_1883_MONOMER | -
MNXR62989_i | H(+) + NADPH + 3-oxo-docosapentaenoyl-CoA <-> NADP(+) + 3-hydroxy-docosapentaenoyl-CoA | intracellular | 1.1.1.100 | MetaCyc_GIX4_262_MONOMER or MetaCyc_GIX4_1503_MONOMER | -
MNXR23861_i | H(+) + NADPH + an acetoacetyl-[acp] <-> NADP(+) + a (R)-3-hydroxybutanoyl-[acp] | intracellular | 1.1.1.100 | MetaCyc_GIX4_1883_MONOMER or MetaCyc_GIX4_262_MONOMER or MetaCyc_GIX4_1503_MONOMER | -
MNXR20006_i | H2O + a crotonyl-[acp] <-> a (R)-3-hydroxybutanoyl-[acp] | intracellular | 4.2.1.59 | - | -
MNXR62733_i | H(+) + NADPH + 3-oxo-eicosatrienoyl-CoA <-> NADP(+) + 3-hydroxy-eicosatrienoyl-CoA | intracellular | 1.1.1.100 | MetaCyc_GIX4_262_MONOMER or MetaCyc_GIX4_1503_MONOMER | -
MNXR64086_i | H(+) + a cis-delta17-3-oxo-C36:1-[acp] + NADPH <-> a cis-delta17-3-hydroxyC36:1-[acp] + NADP(+) | intracellular | 1.1.1.100 | MetaCyc_GIX4_262_MONOMER or MetaCyc_GIX4_1503_MONOMER | -
MNXR23864_i | H(+) + NADPH + a 3-oxo-hexanoyl-[acp] <-> an (R)-3-hydroxyhexanoyl-[acp] + NADP(+) | intracellular | 1.1.1.100 | MetaCyc_GIX4_262_MONOMER or MetaCyc_GIX4_1503_MONOMER | -
MNXR23865_i | H2O + a trans hex-2-enoyl-[acp] <-> an (R)-3-hydroxyhexanoyl-[acp] | intracellular | 4.2.1.59 | MetaCyc_GIX4_1883_MONOMER | -
MNXR20969_i | H(+) + a 3-oxo-cis-Δ9-hexadecenoyl-[acp] + NADPH <-> a 3R-hydroxy cis Δ9-hexadecenoyl-[acp] + NADP(+) | intracellular | 1.1.1.100 | MetaCyc_GIX4_262_MONOMER or MetaCyc_GIX4_1503_MONOMER | -
MNXR20970_i | a 3R-hydroxy cis Δ9-hexadecenoyl-[acp] <-> a trans-Δ3-cis-Δ9-hexadecenoyl-[acp] + H2O | intracellular | 4.2.1.59 | - | -
MNXR20971_i | H(+) + a trans-Δ3-cis-Δ9-hexadecenoyl-[acp] + NADPH <-> NADP(+) + a palmitoleoyl-[acp] | intracellular | 1.3.1.10 | - | -
MNXR37888_i | H2O + a palmitoleoyl-[acp] <-> H(+) + holo-[acyl-carrier protein] + palmitoleate | intracellular | 3.1.2.14 | - | -
MNXR64018_i | a cis-delta19-C38:1-[acp] + a malonyl-[acp] <-> a cis-delta21-3-oxo-C40:1-[acp] + CO(2) + holo-[acyl-carrier protein] | intracellular | 2.3.1.41 | MetaCyc_GIX4_832_MONOMER or MetaCyc_GIX4_1048_MONOMER or MetaCyc_GIX4_1142_MONOMER or MetaCyc_GIX4_1501_MONOMER | -
MNXR64043_i | H(+) + a cis-delta21-3-oxo-C40:1-[acp] + NADPH <-> a cis-delta21-3-hydroxyC40:1-[acp] + NADP(+) | intracellular | 1.1.1.100 | - | -
MNXR62742_i | H(+) + NADPH + a 3-oxo-docosapentaenoyl [acp] <-> NADP(+) + 3R-hydroxy-docosapentaenoyl [acp] | intracellular | 1.1.1.100 | MetaCyc_GIX4_262_MONOMER or MetaCyc_GIX4_1503_MONOMER | -
MNXR64056_i | H(+) + a cis,cis-delta7,25-3-oxo-C44:2-[acp] + NADPH <-> a cis,cis-delta7,25-3-hydroxyC44:2-[acp] + NADP(+) | intracellular | 1.1.1.100 | MetaCyc_GIX4_262_MONOMER or MetaCyc_GIX4_1503_MONOMER | -
MNXR64080_i | H(+) + a cis-delta5-3-oxo-C24:1-[acp] + NADPH <-> a cis-delta5-3-hydroxyC24:1-[acp] + NADP(+) | intracellular | 1.1.1.100 | MetaCyc_GIX4_262_MONOMER or MetaCyc_GIX4_1503_MONOMER | -
MNXR24132_i | H(+) + a trans-Δ3-cis-Δ5-dodecenoyl-[acp] + NADPH <-> a cis-Δ5-dodecenoyl-[acp] + NADP(+) | intracellular | 1.3.1.10 | - | -
MNXR37315_i | a 3-oxo-cis-Δ7-tetradecenoyl-[acp] + CO(2) + holo-[acyl-carrier protein] <-> a cis-Δ5-dodecenoyl-[acp] + a malonyl-[acp] | intracellular | 2.3.1.41 | MetaCyc_GIX4_832_MONOMER or MetaCyc_GIX4_1048_MONOMER or MetaCyc_GIX4_1142_MONOMER or MetaCyc_GIX4_1501_MONOMER | -
RXN3O-1803 | a palmitoyl-[acp] + a malonyl-[acp] <-> a 3-oxo-stearoyl-[acp] + CO(2) + holo-[acyl-carrier protein] | intracellular | - | MetaCyc_GIX4_832_MONOMER or MetaCyc_GIX4_1048_MONOMER or MetaCyc_GIX4_1142_MONOMER or MetaCyc_GIX4_1501_MONOMER | -
MNXR23932_i | H(+) + a 3-oxo-stearoyl-[acp] + NADPH <-> a (R)-3-hydroxystearoyl-[acp] + NADP(+) | intracellular | 1.1.1.100 | MetaCyc_GIX4_262_MONOMER or MetaCyc_GIX4_1503_MONOMER | -